Mergem of Model Exported from COBRA Toolbox translated to bigg (mergem v1.1.0) (felipeg210303/Bacillus_GEMs_Paper): Fatty Acid Degradation
Organism: Bacillus subtilis subsp. subtilis str. 168
7 reactions and 8 genes.
The model file names no subsystems; reactions are grouped by the subsystem or pathway that their identifiers have in BiGG, VMH, KEGG or MetaCyc, so a group may be only a fragment of its pathway.

- trans But 2 enoyl CoA + H + Nicotinamide adenine dinucleotide reduced <-> Butanoyl_CoA + Nicotinamide adenine dinucleotide in the cytoplasm. acyl CoA dehydrogenase butanoyl CoA (EC 1.3.1.44, 1.3.1.9, 1.3.99.2), encoded by fadE or mmgC or acdA or ldeJ or ydbM.
- H + trans Hex 2 enoyl CoA + Nicotinamide adenine dinucleotide reduced <-> Hexanoyl_CoA + Nicotinamide adenine dinucleotide in the cytoplasm. acyl CoA dehydrogenase hexanoyl CoA (EC 1.3.1.44), encoded by acdA or mmgC.
- Nicotinamide adenine dinucleotide + Octanoyl_CoA <-> H + Nicotinamide adenine dinucleotide reduced + trans Oct 2 enoyl CoA in the cytoplasm. acyl CoA dehydrogenase octanoyl CoA (EC 1.3.99.3), encoded by mmgC or acdA.
- S 3 Hydroxydodecanoyl CoA <-> H2O + trans Dodec 2 enoyl CoA in the cytoplasm. 3 hydroxyacyl CoA dehydratase 3 hydroxydodecanoyl CoA (EC 4.2.1.17, 4.2.1.74), encoded by fadB or ldeF.
- 3 Oxodecanoyl CoA + H + Nicotinamide adenine dinucleotide reduced <-> S 3 Hydroxydecanoyl CoA + Nicotinamide adenine dinucleotide in the cytoplasm. 3 hydroxyacyl CoA dehydrogenase 3 oxodecanoyl CoA (EC 1.1.1.211, 1.1.1.35), encoded by fadN.
- 3 Oxotetradecanoyl CoA + H + Nicotinamide adenine dinucleotide reduced <-> S 3 Hydroxytetradecanoyl CoA + Nicotinamide adenine dinucleotide in the cytoplasm. 3 hydroxyacyl CoA dehydrogenase 3 oxotetradecanoyl CoA (EC 1.1.1.211, 1.1.1.35), encoded by fadN.
- 3 Oxohexadecanoyl CoA + H + Nicotinamide adenine dinucleotide reduced <-> S 3 Hydroxyhexadecanoyl CoA + Nicotinamide adenine dinucleotide in the cytoplasm. 3 hydroxyacyl CoA dehydrogenase 3 oxohexadecanoyl CoA (EC 1.1.1.211, 1.1.1.35), encoded by fadN.

Genes: fadE, mmgC, acdA, ldeJ, ydbM, fadB, ldeF, fadN